Pathway: Biosynthesis of secondary metabolites - Roseovarius sp. THAF27 (part 3 of 3)
KEGG pathway roh01110
Organism: Roseovarius sp. THAF27 (Prokaryotes > Bacteria > Alphaproteobacteria > Roseovarius)
Genes are placed on KEGG's reference pathway by orthology. The organism may not use every step.

Further reactions
sn-Glycerol 3-phosphate <=> Glycerone phosphate. sn-Glycerol 3-phosphate + NADP+ <=> Glycerone phosphate + NADPH + H+ (R00844, EC 1.1.1.94). Catalysed by glycerol-3-phosphate dehydrogenase (NAD(P)+): gpsA.
sn-Glycerol 3-phosphate <=> Glycerone phosphate. sn-Glycerol 3-phosphate + FAD <=> Glycerone phosphate + FADH2 (R00848, EC 1.1.5.3). Catalysed by glycerol-3-phosphate dehydrogenase: glpD (FIU89_14390).
sn-Glycerol 3-phosphate <=> 1-Acyl-sn-glycerol 3-phosphate. sn-Glycerol 3-phosphate + Acyl-CoA <=> 1-Acyl-sn-glycerol 3-phosphate + CoA (R00851, EC 2.3.1.15). Catalysed by glycerol-3-phosphate O-acyltransferase: plsB (FIU89_18785).
sn-Glycerol 3-phosphate <=> 1-Acyl-sn-glycerol 3-phosphate. Acyl phosphate + sn-Glycerol 3-phosphate <=> 1-Acyl-sn-glycerol 3-phosphate + Orthophosphate (R12241, EC 2.3.1.275). Catalysed by acyl phosphate:glycerol-3-phosphate acyltransferase: plsY (FIU89_02540).
D-Ribulose 5-phosphate <=> D-Xylulose 5-phosphate (R01529, EC 5.1.3.1). Catalysed by ribulose-phosphate 3-epimerase: rpe (FIU89_17810).
2-Polyprenyl-6-methoxyphenol <=> 2-Polyprenyl-6-methoxy-1,4-benzoquinone. 2-Polyprenyl-6-methoxyphenol + Oxygen <=> 2-Polyprenyl-6-methoxy-1,4-benzoquinone + H2O (R08773, EC 1.14.13.-). Catalysed by 2-octaprenyl-6-methoxyphenol hydroxylase: ubiH, ubiI.
2-Polyprenyl-6-methoxy-1,4-benzoquinone <=> 2-Polyprenyl-3-methyl-6-methoxy-1,4-benzoquinone. 2-Polyprenyl-6-methoxy-1,4-benzoquinone + S-Adenosyl-L-methionine <=> 2-Polyprenyl-3-methyl-6-methoxy-1,4-benzoquinone + S-Adenosyl-L-homocysteine (R08774). Catalysed by demethylmenaquinone methyltransferase / 2-methoxy-6-polyprenyl-1,4-benzoquinol methylase: ubiE3.
D-Fructose 1,6-bisphosphate <=> Glycerone phosphate + D-Glyceraldehyde 3-phosphate (R01068, EC 4.1.2.13). Catalysed by fructose-bisphosphate aldolase, class I: fda (FIU89_12800).
D-Glyceraldehyde 3-phosphate <=> Glycerone phosphate (R01015, EC 5.3.1.1). Catalysed by triosephosphate isomerase (TIM): tpiA (FIU89_08325).
D-Glyceraldehyde 3-phosphate <=> 3-Phospho-D-glyceroyl phosphate. D-Glyceraldehyde 3-phosphate + Orthophosphate + NAD+ <=> 3-Phospho-D-glyceroyl phosphate + NADH + H+ (R01061, EC 1.2.1.12). Catalysed by glyceraldehyde 3-phosphate dehydrogenase (phosphorylating): gapA (FIU89_04645), gapB (FIU89_11630).
D-Glyceraldehyde 3-phosphate + D-Fructose 6-phosphate <=> D-Erythrose 4-phosphate + D-Xylulose 5-phosphate. D-Fructose 6-phosphate + D-Glyceraldehyde 3-phosphate <=> D-Erythrose 4-phosphate + D-Xylulose 5-phosphate (R01067, EC 2.2.1.1). Catalysed by transketolase: tktA (FIU89_11615).
D-Glyceraldehyde 3-phosphate + Sedoheptulose 7-phosphate <=> D-Xylulose 5-phosphate + D-Ribose 5-phosphate. Sedoheptulose 7-phosphate + D-Glyceraldehyde 3-phosphate <=> D-Ribose 5-phosphate + D-Xylulose 5-phosphate (R01641, EC 2.2.1.1). Catalysed by transketolase: tktA.
D-Ribose 5-phosphate <=> 5-Phospho-alpha-D-ribose 1-diphosphate. ATP + D-Ribose 5-phosphate <=> AMP + 5-Phospho-alpha-D-ribose 1-diphosphate (R01049, EC 2.7.6.1). Catalysed by ribose-phosphate pyrophosphokinase: prs (FIU89_02965).
D-Ribose 5-phosphate <=> D-Ribulose 5-phosphate (R01056, EC 5.3.1.6). Catalysed by ribose 5-phosphate isomerase A: rpiA (FIU89_00230).
D-Glyceraldehyde 3-phosphate + Sedoheptulose 7-phosphate <=> D-Erythrose 4-phosphate + D-Fructose 6-phosphate. Sedoheptulose 7-phosphate + D-Glyceraldehyde 3-phosphate <=> D-Erythrose 4-phosphate + D-Fructose 6-phosphate (R08575, EC 2.2.1.2). Catalysed by transaldolase: tal (FIU89_04160).
D-Fructose 6-phosphate <=> D-Fructose 1,6-bisphosphate. D-Fructose 1,6-bisphosphate + H2O <=> D-Fructose 6-phosphate + Orthophosphate (R00762, EC 3.1.3.11). Catalysed by fructose-1,6-bisphosphatase II / sedoheptulose-1,7-bisphosphatase: glpX (FIU89_14645).
NDP-2-amino-4-oxo-2,6-dideoxy-D-galactose <=> NDP-2-amino-2,6-dideoxy-D-galactose (R11433). Catalysed by NDP-hexose 4-ketoreductase: galE1 (FIU89_10510).
L-2-Aminoadipate <=> 2-Oxoadipate. L-2-Aminoadipate + 2-Oxoglutarate <=> 2-Oxoadipate + L-Glutamate (R01939, EC 2.6.1.39). Catalysed by 2-aminoadipate transaminase: lysN1.
2-Oxoadipate <=> Glutaryl-CoA. 2-Oxoadipate + CoA + NAD+ <=> Glutaryl-CoA + CO2 + NADH + H+ (R01933, EC 1.2.1.-). Catalysed by dihydrolipoyl dehydrogenase: lpd1, lpd2; 2-oxoglutarate dehydrogenase E2 component (dihydrolipoamide succinyltransferase): sucB.
Glutaryl-CoA <=> Crotonoyl-CoA. Glutaryl-CoA + Electron-transferring flavoprotein <=> Crotonoyl-CoA + Reduced electron-transferring flavoprotein + CO2 (R02488, EC 1.3.8.6). Catalysed by glutaryl-CoA dehydrogenase: acdA (FIU89_10160).
N6-(L-1,3-Dicarboxypropyl)-L-lysine <=> L-Lysine. N6-(L-1,3-Dicarboxypropyl)-L-lysine + NAD+ + H2O <=> L-Lysine + 2-Oxoglutarate + NADH + H+ (R00715, EC 1.5.1.7). Catalysed by saccharopine dehydrogenase (NAD+, L-lysine forming): FIU89_01100.
Indole <=> L-Tryptophan. L-Serine + Indole <=> L-Tryptophan + H2O (R00674, EC 4.2.1.20). Catalysed by tryptophan synthase alpha chain: trpA; tryptophan synthase beta chain: trpB.
L-Arginine <=> Urea + L-Ornithine. L-Arginine + H2O <=> L-Ornithine + Urea (R00551, EC 3.5.3.1). Catalysed by arginase: arcA (FIU89_08845).
Agmatine <=> Putrescine. Agmatine + H2O <=> Putrescine + Urea (R01157, EC 3.5.3.11). Catalysed by agmatinase: speB (FIU89_08500), pah (FIU89_09530).
Propanoyl-CoA <=> (S)-Methylmalonyl-CoA. ATP + Propanoyl-CoA + HCO3- <=> ADP + Orthophosphate + (S)-Methylmalonyl-CoA (R01859, EC 6.4.1.3). Catalysed by propionyl-CoA carboxylase alpha subunit: accA2 (FIU89_07015); propionyl-CoA carboxylase beta subunit: accD2 (FIU89_06985).
Isocitrate <=> Oxalosuccinate. Isocitrate + NADP+ <=> Oxalosuccinate + NADPH + H+ (R01899, EC 1.1.1.42). Catalysed by isocitrate dehydrogenase: icd (FIU89_16005).
Oxalosuccinate <=> 2-Oxoglutarate. Oxalosuccinate <=> 2-Oxoglutarate + CO2 (R00268, EC 1.1.1.42). Catalysed by isocitrate dehydrogenase: icd.
(S)-Malate <=> Fumarate. (S)-Malate <=> Fumarate + H2O (R01082, EC 4.2.1.2). Catalysed by fumarate hydratase, class II: fumC (FIU89_09195).
D-Glucose 1-phosphate <=> alpha-D-Glucose 6-phosphate (R00959, EC 5.4.2.2). Catalysed by phosphomannomutase / phosphoglucomutase: algC.
alpha-D-Glucose 6-phosphate <=> beta-D-Glucose 6-phosphate (R02739, EC 5.3.1.9). Catalysed by glucose-6-phosphate isomerase: pgi (FIU89_10730).
beta-D-Glucose 6-phosphate <=> D-Glucono-1,5-lactone 6-phosphate. beta-D-Glucose 6-phosphate + NADP+ <=> D-Glucono-1,5-lactone 6-phosphate + NADPH + H+ (R02736, EC 1.1.1.363, 1.1.1.49). Catalysed by glucose-6-phosphate 1-dehydrogenase: zwf (FIU89_10740).
D-Glucono-1,5-lactone 6-phosphate <=> 6-Phospho-D-gluconate. D-Glucono-1,5-lactone 6-phosphate + H2O <=> 6-Phospho-D-gluconate (R02035, EC 3.1.1.31). Catalysed by 6-phosphogluconolactonase: pgl (FIU89_10735).
6-Phospho-D-gluconate <=> D-Ribulose 5-phosphate. 6-Phospho-D-gluconate + NADP+ <=> D-Ribulose 5-phosphate + CO2 + NADPH + H+ (R01528, EC 1.1.1.44). Catalysed by 6-phosphogluconate dehydrogenase: gntZ (FIU89_03085).
6-Phospho-D-gluconate <=> D-Ribulose 5-phosphate. 6-Phospho-D-gluconate + NAD+ <=> D-Ribulose 5-phosphate + CO2 + NADH + H+ (R10221, EC 1.1.1.343). Catalysed by 6-phosphogluconate dehydrogenase: gntZ.
beta-D-Glucose 6-phosphate <=> D-Glucono-1,5-lactone 6-phosphate. beta-D-Glucose 6-phosphate + NAD+ <=> D-Glucono-1,5-lactone 6-phosphate + NADH + H+ (R10907, EC 1.1.1.363). Catalysed by glucose-6-phosphate 1-dehydrogenase: zwf.
alpha-D-Glucose 6-phosphate <=> beta-D-Fructose 6-phosphate (R02740, EC 5.3.1.9). Catalysed by glucose-6-phosphate isomerase: pgi.
alpha-D-Glucose 6-phosphate <=> D-Fructose 6-phosphate (R13199, EC 5.3.1.9). Catalysed by glucose-6-phosphate isomerase: pgi.
D-Glucose 1-phosphate <=> D-Glucose 6-phosphate (R08639, EC 5.4.2.2). Catalysed by phosphomannomutase / phosphoglucomutase: algC.
D-Glucose 6-phosphate <=> D-Glucose. ATP + D-Glucose <=> ADP + D-Glucose 6-phosphate (R00299, EC 2.7.1.2). Catalysed by glucokinase: glk (FIU89_18875).
D-Glucose 6-phosphate <=> D-Fructose 6-phosphate (R00771, EC 5.3.1.9). Catalysed by glucose-6-phosphate isomerase: pgi.
1D-myo-Inositol 3-phosphate <=> myo-Inositol. 1D-myo-Inositol 3-phosphate + H2O <=> myo-Inositol + Orthophosphate (R01187, EC 3.1.3.25). Catalysed by myo-inositol-1(or 4)-monophosphatase: suhB1 (FIU89_05910), suhB3 (FIU89_16420).
1-Hydroxy-1,2-dihydrolycopene <=> 3,4-Dihydroanhydrorhodovibrin. 1-Hydroxy-1,2-dihydrolycopene + S-Adenosyl-L-methionine <=> 3,4-Dihydroanhydrorhodovibrin + S-Adenosyl-L-homocysteine (R07527, EC 2.1.1.210). Catalysed by demethylspheroidene O-methyltransferase: crtF.
3,4-Dihydroanhydrorhodovibrin <=> 3',4'-Dihydrorhodovibrin. 3,4-Dihydroanhydrorhodovibrin + H2O <=> 3',4'-Dihydrorhodovibrin (R07528, EC 4.2.1.131). Catalysed by carotenoid 1,2-hydratase: crtC.
3',4'-Dihydrorhodovibrin <=> 3,4,3',4'-Tetrahydrospirilloxanthin. 3',4'-Dihydrorhodovibrin + S-Adenosyl-L-methionine <=> 3,4,3',4'-Tetrahydrospirilloxanthin + S-Adenosyl-L-homocysteine (R07529, EC 2.1.1.210). Catalysed by demethylspheroidene O-methyltransferase: crtF.
Spirilloxanthin <=> 2-Ketospirilloxanthin. Spirilloxanthin + 2 Oxygen + 4 Reduced ferredoxin + 4 H+ <=> 2-Ketospirilloxanthin + 3 H2O + 4 Oxidized ferredoxin (R07525, EC 1.14.15.9). Catalysed by spheroidene monooxygenase: crtA.
2-Ketospirilloxanthin <=> 2,2'-Diketospirilloxanthin. 2-Ketospirilloxanthin + 2 Oxygen + 4 Reduced ferredoxin + 4 H+ <=> 2,2'-Diketospirilloxanthin + 3 H2O + 4 Oxidized ferredoxin (R07526, EC 1.14.15.9). Catalysed by spheroidene monooxygenase: crtA.
L-Homoserine <=> O-Succinyl-L-homoserine. Succinyl-CoA + L-Homoserine <=> CoA + O-Succinyl-L-homoserine (R01777, EC 2.3.1.46). Catalysed by homoserine O-succinyltransferase/O-acetyltransferase: metA (FIU89_09965).
O-Succinyl-L-homoserine <=> Succinate + L-Cystathionine. O-Succinyl-L-homoserine + L-Cysteine <=> L-Cystathionine + Succinate (R03260, EC 2.5.1.48). Catalysed by cystathionine gamma-synthase: metB (FIU89_03065).
Succinate <=> Succinyl-CoA. ATP + Succinate + CoA <=> ADP + Orthophosphate + Succinyl-CoA (R00405, EC 6.2.1.5). Catalysed by succinyl-CoA synthetase alpha subunit: sucD1 (FIU89_03740), sucD2 (FIU89_03750), sucD4 (FIU89_19200); succinyl-CoA synthetase beta subunit: sucC2 (FIU89_03755), sucC4 (FIU89_19195).
Succinate <=> Fumarate. Quinone + Succinate <=> Hydroquinone + Fumarate (R02164, EC 1.3.5.1). Catalysed by succinate dehydrogenase flavoprotein subunit: sdhA (FIU89_19140); succinate dehydrogenase iron-sulfur subunit: sdhB (FIU89_19120); succinate dehydrogenase cytochrome b subunit: sdhC (FIU89_19150).
L-Threonine <=> Glycine. L-Threonine <=> Glycine + Acetaldehyde (R00751, EC 4.1.2.48). Catalysed by threonine aldolase: ltaE (FIU89_02980), ltaA (FIU89_03525).
L-Threonine <=> 2-Oxobutanoate. L-Threonine <=> 2-Oxobutanoate + Ammonia (R00996, EC 4.3.1.19). Catalysed by threonine dehydratase: psdht2, tdcB1, tdcB2, ilvA.
Chlorobactene <=> Hydroxychlorobactene. Chlorobactene + H2O <=> Hydroxychlorobactene (R07543, EC 4.2.1.131). Catalysed by carotenoid 1,2-hydratase: crtC.
Penicillin <=> 6-Aminopenicillanate. Penicillin + H2O <=> Carboxylate + 6-Aminopenicillanate (R02170, EC 3.5.1.11). Catalysed by penicillin G amidase: quiP (FIU89_08245), FIU89_21360.
Fe-coproporphyrin III <=> Coproporphyrin III. Fe-coproporphyrin III + 2 H+ <=> Coproporphyrin III + Fe2+ (R11329, EC 4.99.1.9). Catalysed by protoporphyrin/coproporphyrin ferrochelatase: hemH.
Aminofructose 6-phosphate <=> Iminoerythrose 4-phosphate. Aminofructose 6-phosphate + D-Ribose 5-phosphate <=> Iminoerythrose 4-phosphate + Sedoheptulose 7-phosphate (R06590, EC 2.2.1.1). Catalysed by transketolase: tktA.
AMP <=> ADP. ATP + AMP <=> 2 ADP (R00127, EC 2.7.4.3). Catalysed by adenylate kinase: adk1 (FIU89_07380), adk2 (FIU89_16160).
IMP <=> 1-(5'-Phosphoribosyl)-5-formamido-4-imidazolecarboxamide. IMP + H2O <=> 1-(5'-Phosphoribosyl)-5-formamido-4-imidazolecarboxamide (R01127, EC 3.5.4.10). Catalysed by phosphoribosylaminoimidazolecarboxamide formyltransferase / IMP cyclohydrolase: purH (FIU89_00150).
IMP <=> Xanthosine 5'-phosphate. IMP + NAD+ + H2O <=> Xanthosine 5'-phosphate + NADH + H+ (R01130, EC 1.1.1.205). Catalysed by IMP dehydrogenase: guaB1 (FIU89_09535).
Xanthosine 5'-phosphate <=> Xanthine. Xanthosine 5'-phosphate + Diphosphate <=> Xanthine + 5-Phospho-alpha-D-ribose 1-diphosphate (R02142, EC 2.4.2.22). Catalysed by xanthine phosphoribosyltransferase: gpt (FIU89_08805).
Xanthosine 5'-phosphate <=> Xanthosine. Xanthosine 5'-phosphate + H2O <=> Xanthosine + Orthophosphate (R02719, EC 3.1.3.5). Catalysed by 5'/3'-nucleotidase: surE (FIU89_11935); 5'-nucleotidase / UDP-sugar diphosphatase: yfkN2 (FIU89_04660), yfkN3 (FIU89_13070).
Xanthosine <=> Xanthine. Xanthosine + Orthophosphate <=> Xanthine + alpha-D-Ribose 1-phosphate (R02297, EC 2.4.2.1). Catalysed by purine-nucleoside phosphorylase: deoD (FIU89_18815).
L-Asparagine <=> L-Aspartate. L-Asparagine + H2O <=> L-Aspartate + Ammonia (R00485, EC 3.5.1.1). Catalysed by L-asparaginase / beta-aspartyl-peptidase: iaaA (FIU89_14920).
Sulfate <=> Adenylyl sulfate. ATP + Sulfate <=> Diphosphate + Adenylyl sulfate (R00529, EC 2.7.7.4). Catalysed by sulfate adenylyltransferase: sat_cysC (FIU89_03150).
N-Acetylornithine <=> L-Ornithine. N-Acetylornithine + H2O <=> Acetate + L-Ornithine (R00669, EC 3.5.1.16). Catalysed by acetylornithine deacetylase: argE1 (FIU89_03690), argE2 (FIU89_05280), FIU89_05725, argE3 (FIU89_13275).
Ethanol <=> Acetaldehyde. Ethanol + NAD+ <=> Acetaldehyde + NADH + H+ (R00754, EC 1.1.1.1). Catalysed by S-(hydroxymethyl)glutathione dehydrogenase / alcohol dehydrogenase: frmA (FIU89_03600), flhA (FIU89_13725).
5-Phosphoribosylamine <=> 5-Phospho-alpha-D-ribose 1-diphosphate. 5-Phosphoribosylamine + Diphosphate + L-Glutamate <=> L-Glutamine + 5-Phospho-alpha-D-ribose 1-diphosphate + H2O (R01072, EC 2.4.2.14). Catalysed by amidophosphoribosyltransferase: purF1 (FIU89_11910).
L-Leucine <=> 4-Methyl-2-oxopentanoate. L-Leucine + 2-Oxoglutarate <=> 4-Methyl-2-oxopentanoate + L-Glutamate (R01090, EC 2.6.1.42). Catalysed by branched-chain amino acid aminotransferase: ilvE2, ilvE3, ilvE4.
Butanoyl-CoA <=> Crotonoyl-CoA. Butanoyl-CoA + FAD <=> FADH2 + Crotonoyl-CoA (R01175, EC 1.3.8.7). Catalysed by acyl-CoA dehydrogenase: FIU89_06930.
beta-D-Glucose <=> beta-D-Glucose 6-phosphate. ATP + beta-D-Glucose <=> ADP + beta-D-Glucose 6-phosphate (R01600, EC 2.7.1.2). Catalysed by glucokinase: glk.
Apo-[acyl-carrier protein] <=> Acyl-carrier protein. CoA + Apo-[acyl-carrier protein] <=> Adenosine 3',5'-bisphosphate + Acyl-carrier protein (R01625, EC 2.7.8.7). Catalysed by holo-[acyl-carrier protein] synthase: acpS (FIU89_17655).
alpha-D-Glucose <=> alpha-D-Glucose 6-phosphate. ATP + alpha-D-Glucose <=> ADP + alpha-D-Glucose 6-phosphate (R01786, EC 2.7.1.2). Catalysed by glucokinase: glk.
(S)-3-Hydroxybutanoyl-CoA <=> Acetoacetyl-CoA. (S)-3-Hydroxybutanoyl-CoA + NAD+ <=> Acetoacetyl-CoA + NADH + H+ (R01975, EC 1.1.1.35). Catalysed by 3-hydroxyacyl-CoA dehydrogenase / enoyl-CoA hydratase / 3-hydroxybutyryl-CoA epimerase: fadJ1 (FIU89_04585), fadJ2 (FIU89_17580).
N-Acetylornithine <=> N-Acetyl-L-glutamate 5-semialdehyde. N-Acetylornithine + 2-Oxoglutarate <=> N-Acetyl-L-glutamate 5-semialdehyde + L-Glutamate (R02283, EC 2.6.1.11). Catalysed by acetylornithine/N-succinyldiaminopimelate aminotransferase: argD (FIU89_03075).
(R,R)-Butane-2,3-diol <=> (R)-Acetoin. (R,R)-Butane-2,3-diol + NAD+ <=> (R)-Acetoin + NADH + H+ (R02946, EC 1.1.1.4). Catalysed by (R,R)-butanediol dehydrogenase / meso-butanediol dehydrogenase / diacetyl reductase: gutB (FIU89_05430).
(S)-3-Hydroxybutanoyl-CoA <=> Crotonoyl-CoA. (S)-3-Hydroxybutanoyl-CoA <=> Crotonoyl-CoA + H2O (R03026, EC 4.2.1.150, 4.2.1.17). Catalysed by short-chain-enoyl-CoA hydratase: fadB3 (FIU89_17535), echA6 (FIU89_20890); 3-hydroxyacyl-CoA dehydrogenase / enoyl-CoA hydratase / 3-hydroxybutyryl-CoA epimerase: fadJ1, fadJ2.
(S)-2-Methylbutanoyl-CoA <=> 2-Methylbut-2-enoyl-CoA. (S)-2-Methylbutanoyl-CoA + Acceptor <=> 2-Methylbut-2-enoyl-CoA + Reduced acceptor (R03172, EC 1.3.8.7). Catalysed by acyl-CoA dehydrogenase: FIU89_06930.
(S,S)-Butane-2,3-diol <=> (S)-Acetoin. (S,S)-Butane-2,3-diol + NAD+ <=> (S)-Acetoin + NADH + H+ (R03707, EC 1.1.1.76). Catalysed by meso-butanediol dehydrogenase / (S,S)-butanediol dehydrogenase / diacetyl reductase: fabG6.
5-Phosphoribosylamine <=> 5'-Phosphoribosylglycinamide. ATP + 5-Phosphoribosylamine + Glycine <=> ADP + Orthophosphate + 5'-Phosphoribosylglycinamide (R04144, EC 6.3.4.13). Catalysed by phosphoribosylamine---glycine ligase: purD (FIU89_06750).
5'-Phosphoribosylglycinamide <=> 5'-Phosphoribosyl-N-formylglycinamide. 10-Formyltetrahydrofolate + 5'-Phosphoribosylglycinamide <=> Tetrahydrofolate + 5'-Phosphoribosyl-N-formylglycinamide (R04325, EC 2.1.2.2). Catalysed by phosphoribosylglycinamide formyltransferase 1: purN (FIU89_11045).
5'-Phosphoribosyl-N-formylglycinamide <=> 2-(Formamido)-N1-(5'-phosphoribosyl)acetamidine. ATP + 5'-Phosphoribosyl-N-formylglycinamide + L-Glutamine + H2O <=> ADP + Orthophosphate + 2-(Formamido)-N1-(5'-phosphoribosyl)acetamidine + L-Glutamate (R04463, EC 6.3.5.3). Catalysed by phosphoribosylformylglycinamidine synthase subunit PurS: FIU89_09120; phosphoribosylformylglycinamidine synthase subunit PurQ / glutaminase: purQ; phosphoribosylformylglycinamidine synthase subunit PurL: purL (FIU89_08650).
2-(Formamido)-N1-(5'-phosphoribosyl)acetamidine <=> Aminoimidazole ribotide. ATP + 2-(Formamido)-N1-(5'-phosphoribosyl)acetamidine <=> ADP + Orthophosphate + Aminoimidazole ribotide (R04208, EC 6.3.3.1). Catalysed by phosphoribosylformylglycinamidine cyclo-ligase: purM (FIU89_11050).
Aminoimidazole ribotide <=> 5-Carboxyamino-1-(5-phospho-D-ribosyl)imidazole. ATP + Aminoimidazole ribotide + HCO3- <=> ADP + Orthophosphate + 5-Carboxyamino-1-(5-phospho-D-ribosyl)imidazole (R07404, EC 6.3.4.18). Catalysed by 5-(carboxyamino)imidazole ribonucleotide synthase: purK (FIU89_03035).
5-Carboxyamino-1-(5-phospho-D-ribosyl)imidazole <=> 1-(5-Phospho-D-ribosyl)-5-amino-4-imidazolecarboxylate (R07405, EC 5.4.99.18). Catalysed by 5-(carboxyamino)imidazole ribonucleotide mutase: purE (FIU89_03030).
1-(5-Phospho-D-ribosyl)-5-amino-4-imidazolecarboxylate <=> 1-(5'-Phosphoribosyl)-5-amino-4-(N-succinocarboxamide)-imidazole. ATP + 1-(5-Phospho-D-ribosyl)-5-amino-4-imidazolecarboxylate + L-Aspartate <=> ADP + Orthophosphate + 1-(5'-Phosphoribosyl)-5-amino-4-(N-succinocarboxamide)-imidazole (R04591, EC 6.3.2.6). Catalysed by phosphoribosylaminoimidazole-succinocarboxamide synthase: purC (FIU89_09110).
1-(5'-Phosphoribosyl)-5-amino-4-(N-succinocarboxamide)-imidazole <=> 1-(5'-Phosphoribosyl)-5-amino-4-imidazolecarboxamide. 1-(5'-Phosphoribosyl)-5-amino-4-(N-succinocarboxamide)-imidazole <=> Fumarate + 1-(5'-Phosphoribosyl)-5-amino-4-imidazolecarboxamide (R04559, EC 4.3.2.2). Catalysed by adenylosuccinate lyase: purB (FIU89_07925).
1-(5'-Phosphoribosyl)-5-amino-4-imidazolecarboxamide <=> 1-(5'-Phosphoribosyl)-5-formamido-4-imidazolecarboxamide. 10-Formyltetrahydrofolate + 1-(5'-Phosphoribosyl)-5-amino-4-imidazolecarboxamide <=> Tetrahydrofolate + 1-(5'-Phosphoribosyl)-5-formamido-4-imidazolecarboxamide (R04560, EC 2.1.2.3). Catalysed by phosphoribosylaminoimidazolecarboxamide formyltransferase / IMP cyclohydrolase: purH.
(2S,3S)-3-Hydroxy-2-methylbutanoyl-CoA <=> 2-Methylacetoacetyl-CoA. (2S,3S)-3-Hydroxy-2-methylbutanoyl-CoA + NAD+ <=> 2-Methylacetoacetyl-CoA + NADH + H+ (R04203, EC 1.1.1.35). Catalysed by 3-hydroxyacyl-CoA dehydrogenase / enoyl-CoA hydratase / 3-hydroxybutyryl-CoA epimerase: fadJ1, fadJ2.
(2S,3S)-3-Hydroxy-2-methylbutanoyl-CoA <=> 2-Methylbut-2-enoyl-CoA. (2S,3S)-3-Hydroxy-2-methylbutanoyl-CoA <=> 2-Methylbut-2-enoyl-CoA + H2O (R04204, EC 4.2.1.17). Catalysed by 3-hydroxyacyl-CoA dehydrogenase / enoyl-CoA hydratase / 3-hydroxybutyryl-CoA epimerase: fadJ1, fadJ2.
2-Octaprenyl-6-methoxy-1,4-benzoquinone <=> 2-Octaprenyl-3-methyl-6-methoxy-1,4-benzoquinone. 2-Octaprenyl-6-methoxy-1,4-benzoquinone + S-Adenosyl-L-methionine <=> 2-Octaprenyl-3-methyl-6-methoxy-1,4-benzoquinone + S-Adenosyl-L-homocysteine (R04990). Catalysed by demethylmenaquinone methyltransferase / 2-methoxy-6-polyprenyl-1,4-benzoquinol methylase: ubiE3.
Ethanol <=> Acetaldehyde. Ethanol + 2 Ferricytochrome c <=> 2 Ferrocytochrome c + Acetaldehyde + 2 H+ (R05198, EC 1.1.2.8). Catalysed by alcohol dehydrogenase (cytochrome c): qedA (FIU89_03675).
2-Octaprenyl-3-methyl-5-hydroxy-6-methoxy-1,4-benzoquinone <=> Ubiquinone-8. 2-Octaprenyl-3-methyl-5-hydroxy-6-methoxy-1,4-benzoquinone + S-Adenosyl-L-methionine <=> Ubiquinone-8 + S-Adenosyl-L-homocysteine (R05614, EC 2.1.1.64). Catalysed by 2-polyprenyl-6-hydroxyphenyl methylase / 3-demethylubiquinone-9 3-methyltransferase: ubiG1, ubiG2.
Divinyl chlorophyllide a <=> Chlorophyllide. Divinyl chlorophyllide a + NADPH + H+ <=> Chlorophyllide + NADP+ (R06272, EC 1.3.1.75). Catalysed by divinyl chlorophyllide a 8-vinyl-reductase: azoB2 (FIU89_16900).
Protochlorophyllide <=> Divinylprotochlorophyllide. Divinylprotochlorophyllide + NADPH + H+ <=> Protochlorophyllide + NADP+ (R06896, EC 1.3.1.75). Catalysed by divinyl chlorophyllide a 8-vinyl-reductase: azoB2.
Chlorophyllide <=> Protochlorophyllide. Chlorophyllide + Oxidized ferredoxin + 2 ADP + 2 Orthophosphate <=> Protochlorophyllide + Reduced ferredoxin + 2 ATP + 2 H2O (R06282, EC 1.3.7.7). Catalysed by light-independent protochlorophyllide reductase subunit L: bchL (FIU89_14115); light-independent protochlorophyllide reductase subunit N: bchN (FIU89_14100); light-independent protochlorophyllide reductase subunit B: bchB (FIU89_14105).
Chlorophyllide <=> 3-Vinylbacteriochlorophyllide a. Chlorophyllide + 2 Reduced ferredoxin + ATP + H2O + 2 H+ <=> 3-Vinylbacteriochlorophyllide a + 2 Oxidized ferredoxin + ADP + Orthophosphate (R09053, EC 1.3.7.15). Catalysed by 3,8-divinyl chlorophyllide a/chlorophyllide a reductase subunit X: nifH1 (FIU89_14235); 3,8-divinyl chlorophyllide a/chlorophyllide a reductase subunit Z: chlB (FIU89_14220).
3-Vinylbacteriochlorophyllide a <=> 3-Hydroxyethylbacteriochlorophyllide a. 3-Vinylbacteriochlorophyllide a + H2O <=> 3-Hydroxyethylbacteriochlorophyllide a (R09054, EC 4.2.1.165). Catalysed by 3-vinyl bacteriochlorophyllide hydratase: FIU89_14095.
3-Hydroxyethylbacteriochlorophyllide a <=> Bacteriochlorophyllide a. 3-Hydroxyethylbacteriochlorophyllide a + NAD+ <=> Bacteriochlorophyllide a + NADH + H+ (R09055, EC 1.1.1.396). Catalysed by bacteriochlorophyllide a dehydrogenase: yjjN2 (FIU89_14240).
Chlorophyllide <=> 3-Hydroxyethylchlorophyllide a. Chlorophyllide + H2O <=> 3-Hydroxyethylchlorophyllide a (R09059, EC 4.2.1.165). Catalysed by 3-vinyl bacteriochlorophyllide hydratase: FIU89_14095.
3-Hydroxyethylchlorophyllide a <=> 3-Hydroxyethylbacteriochlorophyllide a. 3-Hydroxyethylchlorophyllide a + 2 Reduced ferredoxin + ATP + H2O + 2 H+ <=> 3-Hydroxyethylbacteriochlorophyllide a + 2 Oxidized ferredoxin + ADP + Orthophosphate (R09060, EC 1.3.7.15). Catalysed by 3,8-divinyl chlorophyllide a/chlorophyllide a reductase subunit X: nifH1; 3,8-divinyl chlorophyllide a/chlorophyllide a reductase subunit Z: chlB.
meso-2,3-Butanediol <=> (S)-Acetoin. meso-2,3-Butanediol + NAD+ <=> (S)-Acetoin + NADH + H+ (R10504, EC 1.1.1.-). Catalysed by (R,R)-butanediol dehydrogenase / meso-butanediol dehydrogenase / diacetyl reductase: gutB.
meso-2,3-Butanediol <=> (R)-Acetoin. meso-2,3-Butanediol + NAD+ <=> (R)-Acetoin + NADH + H+ (R10505, EC 1.1.1.-). Catalysed by meso-butanediol dehydrogenase / (S,S)-butanediol dehydrogenase / diacetyl reductase: fabG6.
UDP-glucose <=> D-Glucose 1-phosphate. UTP + D-Glucose 1-phosphate <=> Diphosphate + UDP-glucose (R00289, EC 2.7.7.9). Catalysed by UTP--glucose-1-phosphate uridylyltransferase: gtaB (FIU89_20655).
(S)-3-Methyl-2-oxopentanoic acid + Enzyme N6-(lipoyl)lysine <=> [Dihydrolipoyllysine-residue (2-methylpropanoyl)transferase] S-(2-methylbutanoyl)dihydrolipoyllysine + CO2 (R04225, EC 1.2.4.4). Catalysed by 2-oxoisovalerate dehydrogenase E1 component: bfmBAB1 (FIU89_00840).
Prephytoene diphosphate <=> all-trans-Phytoene + Diphosphate (R07270, EC 2.5.1.32). Catalysed by 15-cis-phytoene synthase: crtB.
Enzyme N6-(dihydrolipoyl)lysine + NAD+ <=> Enzyme N6-(lipoyl)lysine + NADH + H+ (R07618, EC 1.8.1.4). Catalysed by dihydrolipoyl dehydrogenase: lpd1, lpd2.

Other genes on the map
hss (FIU89_02840): homospermidine synthase [K00808; EC 2.5.1.44]
ppdK (FIU89_06880): pyruvate, orthophosphate dikinase [K01006; EC 2.7.9.1]
plsX (FIU89_10550): phosphate acyltransferase [K03621; EC 2.3.1.274]

Modules complete in this genome
Valine/isoleucine biosynthesis, pyruvate => valine / 2-oxobutanoate => isoleucine (M00019)
Cysteine biosynthesis, serine => cysteine (M00021)
Shikimate pathway, phosphoenolpyruvate + erythrose-4P => chorismate (M00022)
Tryptophan biosynthesis, chorismate => tryptophan (M00023)
C5 isoprenoid biosynthesis, non-mevalonate pathway (M00096)
Lycopene biosynthesis, geranylgeranyl-PP => lycopene (M00097)
Leucine biosynthesis, 2-oxoisovalerate => 2-oxoisocaproate (M00432)
dTDP-L-Rha biosynthesis, Glc-1P => dTDP-L-Rha (M00793)
Spirilloxanthin biosynthesis, bacteria, lycopene => spirilloxanthin (M01039)
